One subsystem of iAH991_rebuilt (Unsaif/metabolic_modelling_advancements), a genome-scale metabolic model of Bacteroides thetaiotaomicron VPI-5482: 4 reactions and 2 genes.

reaction | equation | compartment | EC | gene rule | PMID
myo-Inositol-1-phosphate synthase | D-Glucose 6-phosphate -> 1D-myo-Inositol 1-phosphate | cytosol | 5.5.1.4 | BT_1526 | -
myo-inositol 1-phosphatase | H2O + 1D-myo-Inositol 1-phosphate -> phosphate + myo-Inositol | cytosol | 3.1.3.25 | BT_2801 | -
myo-inositol 3-phosphatase | H2O + 1D-myo-Inositol 3-phosphate -> phosphate + myo-Inositol | cytosol | 3.1.3.25 | BT_2801 | -
myo-inositol 4-phosphatase | H2O + 1D-myo-Inositol 4-phosphate -> phosphate + myo-Inositol | cytosol | 3.1.3.25 | BT_2801 | -

Subsystem: Inositol Phosphate Metabolism